One subsystem of Model Exported from COBRA Toolbox (emilpaulitz/PCM), a genome-scale metabolic model of Arabidopsis thaliana: 6 reactions and 18 genes.

1. D-Fructose-1,6-bisphosphate 1-phosphohydrolase, EC 3.1.3.11
   H2O, water + Fructose 1,6-bisphosphate => Orthophosphate + 2 H+, proton + D-Fructose 6-phosphate  (chloroplast)
   Genes: Lj1g3v3438870.1

2. D-fructose-1,6-bisphosphate D-glyceraldehyde-3-phosphate-lyase (glycerone-phosphate-forming), EC 4.1.2.13
   Fructose 1,6-bisphosphate <=> 4 H+, proton + Dihydroxyacetone phosphate + Glyceraldehyde 3-phosphate  (chloroplast)
   Genes: Lj3g3v3386710.1 or Lj4g3v1683080.1 or Lj5g3v2169570.1

3. alpha-D-Glucose 6-phosphate ketol-isomerase, EC 5.3.1.9
   alpha-D-Glucose 6-phosphate <=> D-Fructose 6-phosphate  (chloroplast)
   Genes: Lj0g3v0299609.1 or Lj1g3v1582530.1

4. UDP-glucose:D-fructose-6-phosphate 2-alpha-D-glucosyltransferase, EC 2.4.1.14
   UDP-Glucose + D-Fructose 6-phosphate => Uridine diphosphate + H+, proton + Sucrose 6'-phosphate  (chloroplast)
   Genes: Potri.018G124700 or Potri.018G025100 or Potri.006G064300 or Potri.017G057800 or Potri.013G095500 or Potri.001G317600
   Note: Evidence and GPR from Uniprot or BRENDA

5. sucrose-6F-phosphate phosphohydrolase, EC 3.1.3.24
   H2O, water + Sucrose 6'-phosphate => Orthophosphate + 2 H+, proton + Sucrose  (chloroplast)
   Genes: Potri.006G199800 or Potri.008G013300 or Potri.016G066100
   Note: Evidence and GPR from Uniprot or BRENDA

6. ATP:3-phospho-D-glycerate 1-phosphotransferase, EC 2.7.2.3
   Adenosine 5-triphosphate + 3-Phosphoglycerate <=> Adenosine 5-diphosphate + 3-Phospho-D-glyceroyl phosphate  (chloroplast)
   Genes: Lj3g3v0950490.1 or Lj3g3v0950490.2 or Lj3g3v0950510.2

Subsystem: MetaCyc:sucrose biosynthesis I (from photosynthesis)